# De Novo Triacylglycerol Biosynthesis TG(10:0/21:0/i-19:0) (SMP0031883, PW032782)

Organism: Homo sapiens
Category: Metabolic

## Description
A triglyceride (TG, triacylglycerol, TAG, or triacylglyceride) is an ester derived from glycerol and three fatty acids. Triglycerides are the main constituents of body fat in humans and other animals, as well as vegetable fat. They are also present in the blood to enable the bidirectional transference of adipose fat and blood glucose from the liver, and are a major component of human skin oils. (Wikipedia) De novo biosynthesis of triglycerides is also known as the phosphatidic acid pathway, and it is mainly associated with the liver and adipose tissue. All membrane-localized enzymes are coloured dark green in the image. First, dihydroxyacetone phosphate (or glycerone phosphate) from glycolysis is used by the cytosolic enzyme glycerol-3-phosphate dehydrogenase [NAD(+)] to synthesize sn-glycerol 3-phosphate. Second, the mitochondrial outer membrane enzyme glycerol-3-phosphate acyltransferase esterifies an acyl-group to the sn-1 position of sn-glycerol 3-phosphate to form 1-acyl-sn-glycerol 3-phosphate (lysophosphatidic acid or LPA). The next three steps are localized to the endoplasmic reticulum membrane. The enzyme 1-acyl-sn-glycerol-3-phosphate acyltransferase converts LPA into phosphatidic acid (1,2-diacyl-sn-glycerol 3-phosphate) by esterifying an acyl-group to the sn-2 position of the glycerol backbone. Next, magnesium-dependent phosphatidate phosphatase catalyzes the conversion of phosphatidic acid into diacylglycerol. Last, the enzyme diacylglycerol O-acyltransferase synthesizes triacylglycerol from diacylglycerol and a fatty acyl-CoA.

## Proteins
Glycerol-3-phosphate acyltransferase 1, mitochondrial (GPAM, Q9HCL2); Glycerol-3-phosphate dehydrogenase [NAD(+)], cytoplasmic (GPD1, P21695); 1-acyl-sn-glycerol-3-phosphate acyltransferase alpha (AGPAT1, Q99943); Diacylglycerol O-acyltransferase 1 (DGAT1, O75907); Phosphatidate phosphatase LPIN1 (LPIN1, Q14693)

## Metabolites
Coenzyme A; DG(10:0/21:0/0:0); Decanoyl-CoA; Dihydroxyacetone phosphate; Glycerol 3-phosphate; Heneicosanoyl-CoA; Hydrogen Ion; Isononadecanoyl-CoA; LPA(10:0/0:0); NAD; NADH; PA(10:0/21:0); Phosphate; TG(10:0/21:0/i-19:0); Water

## Reactions
1. NADH + Dihydroxyacetone phosphate + Hydrogen Ion => NAD + Glycerol 3-phosphate; enzyme: Glycerol-3-phosphate dehydrogenase [NAD(+)], cytoplasmic (GPD1)
2. Decanoyl-CoA + Glycerol 3-phosphate => Coenzyme A + LPA(10:0/0:0); enzyme: Glycerol-3-phosphate acyltransferase 1, mitochondrial (GPAM)
3. Heneicosanoyl-CoA + LPA(10:0/0:0) => Coenzyme A + PA(10:0/21:0); enzyme: 1-acyl-sn-glycerol-3-phosphate acyltransferase alpha (AGPAT1)
4. Water + PA(10:0/21:0) => DG(10:0/21:0/0:0) + Phosphate; enzyme: Phosphatidate phosphatase LPIN1 (LPIN1)
5. DG(10:0/21:0/0:0) + Isononadecanoyl-CoA => Coenzyme A + TG(10:0/21:0/i-19:0); enzyme: Diacylglycerol O-acyltransferase 1 (DGAT1)

## Linked pathways
Glycolysis via Dihydroxyacetone phosphate

## References
PMID 18238778, PMID 21873652, PMID 16214399, PMID 8944226, PMID 24549054, PMID 7772607, PMID 14702039, PMID 17974005